Citrate cycle (TCA cycle) in Amycolatopsis japonica
Subsystem of KBase model GCF_000732925.1, a genome-scale metabolic model of Amycolatopsis japonica. It holds 8 reactions and 10 genes.
The model file names no subsystems; reactions are grouped by the subsystem or pathway that their identifiers have in BiGG, VMH, KEGG or MetaCyc, so a group may be only a fragment of its pathway.

reaction | equation | compartment | EC | gene rule | PMID
(S)-malate:NAD+ oxidoreductase | NAD + L-Malate ⇌ NADH + Oxaloacetate + H+ | cytosol | 1.1.1.299, 1.1.1.37 | AJAP_RS12045 and AJAP_RS18190 | -
acetyl-CoA:oxaloacetate C-acetyltransferase (thioester-hydrolysing) | H2O + Acetyl-CoA + Oxaloacetate → CoA + H+ + Citrate | cytosol | 2.3.3.1, 2.3.3.16, 2.3.3.3 | AJAP_RS02960 and AJAP_RS02790 | -
citrate hydro-lyase (cis-aconitate-forming) | Citrate ⇌ H2O + cis-Aconitate | cytosol | 4.2.1.3, 4.2.1.4 | AJAP_RS20075 | -
isocitrate hydro-lyase (cis-aconitate-forming) | Isocitrate ⇌ H2O + cis-Aconitate | cytosol | 4.2.1.3 | AJAP_RS20075 | -
Succinate:CoA ligase (ADP-forming) | ATP + CoA + Succinate ⇌ ADP + Phosphate + Succinyl-CoA | cytosol | 6.2.1.5 | sucC [AJAP_RS16725] and sucD [AJAP_RS35210] and sucC [AJAP_RS35215] and sucD [AJAP_RS16720] | -
(S)-malate hydro-lyase (fumarate-forming) | L-Malate ⇌ H2O + Fumarate | cytosol | 4.2.1.2 | AJAP_RS25750 or AJAP_RS04635 | -
Isocitrate:NADP+ oxidoreductase (decarboxylating) | NADP + Isocitrate ⇌ NADPH + H+ + Oxalosuccinate | cytosol | 1.1.1.42 | AJAP_RS34915 | -
oxalosuccinate carboxy-lyase (2-oxoglutarate-forming) | H+ + Oxalosuccinate → CO2 + 2-Oxoglutarate | cytosol | 1.1.1.42, 4.1.1.- | AJAP_RS34915 | -